One subsystem of Model Exported from COBRA Toolbox (SergioPachonDotor/Methanosarcina-acetivorans-model), a genome-scale metabolic model of Methanosarcina acetivorans C2A: 10 reactions and 14 genes.
The model file names no subsystems; reactions are grouped by the subsystem or pathway that their identifiers have in BiGG, VMH, KEGG or MetaCyc, so a group may be only a fragment of its pathway.

- D-Glucose 1-phosphate + H+ + UTP <=> Diphosphate + UDPglucose in the cytoplasm. UTP-glucose-1-phosphate uridylyltransferase (irreversible) (EC 2.7.7.64, 2.7.7.9), encoded by galU.
- GDP-D-mannose => GDP-4-dehydro-6-deoxy-D-mannose + H2O in the cytoplasm. GDP-D-mannose dehydratase (EC 4.2.1.47), encoded by gmd or gmd.
- D-Fructose 6-phosphate + L-Glutamine => D-Glucosamine 6-phosphate + L-Glutamate in the cytoplasm. glutamine-fructose-6-phosphate transaminase (EC 2.6.1.16), encoded by glmS.
- D-Glucosamine 6-phosphate => D-Glucosamine 1-phosphate in the cytoplasm. phosphoglucosamine mutase (EC 5.4.2.10), encoded by glmM or glmM or glmM.
- Acetyl-CoA + D-Glucosamine 1-phosphate => N-Acetyl-D-glucosamine 1-phosphate + CoA + H+ in the cytoplasm. glucosamine-1-phosphate N-acetyltransferase (EC 2.3.1.157, 2.3.1.4), encoded by glmU or glmU or MA_RS16430.
- N-Acetyl-D-glucosamine 1-phosphate + H+ + UTP => Diphosphate + UDP-N-acetyl-D-glucosamine in the cytoplasm. UDP-N-acetylglucosamine diphosphorylase (EC 2.7.7.23), encoded by glmU or glmU or MA_RS16430.
- dTTP + D-Glucose 1-phosphate + H+ => dTDPglucose + Diphosphate in the cytoplasm. glucose-1-phosphate thymidylyltransferase (EC 2.7.7.24), encoded by MA_RS11325 or glmU or MA_RS19670.
- dTDPglucose => dTDP-4-dehydro-6-deoxy-D-glucose + H2O in the cytoplasm. dTDPglucose 4,6-dehydratase (EC 4.2.1.46), encoded by MA_RS06165 or rfbB or rfbB or MA_RS23310.
- dTDP-4-dehydro-6-deoxy-D-glucose => dTDP-4-dehydro-6-deoxy-L-mannose in the cytoplasm. dTDP-4-dehydrorhamnose 3,5-epimerase (EC 5.1.3.13), encoded by MA_RS09955 or rfbC.
- dTDP-4-dehydro-6-deoxy-L-mannose + H+ + NADPH => dTDP-L-rhamnose + NADP+ in the cytoplasm. dTDP-4-dehydrorhamnose reductase (EC 1.1.1.133), encoded by rfbD.

Genes: galU, gmd, glmS, glmU, MA_RS16430, MA_RS11325, MA_RS19670, glmM, MA_RS09955, rfbC, rfbD, MA_RS06165, rfbB, MA_RS23310

Subsystem: Cell Envelope Biosynthesis